C5-Branched dibasic acid metabolism - Citrobacter sp. FDAARGOS_156
KEGG pathway cif00660
Organism: Citrobacter sp. FDAARGOS_156 (Prokaryotes > Bacteria > Enterobacteria > Citrobacter)
The steps and any description are KEGG's general ones. This genome's genes are matched to them by orthology.
Class: Metabolism > Carbohydrate metabolism

## Isoleucine biosynthesis, pyruvate => 2-oxobutanoate (module M00535, partly present)
Step 1: Pyruvate => (R)-2-Methylmalate. Reaction R07399. No gene is listed for this step.
Step 2: (R)-2-Methylmalate <=> 2-Methylmaleate. (R)-2-Methylmalate <=> 2-Methylmaleate + H2O (R03896, EC 4.2.1.35). Catalysed by 3-isopropylmalate/(R)-2-methylmalate dehydratase large subunit: leuC (AL515_05170), leuC (AL515_20215); 3-isopropylmalate/(R)-2-methylmalate dehydratase small subunit: leuD (AL515_05165), leuD (AL515_20210).
Step 3: 2-Methylmaleate <=> D-erythro-3-Methylmalate. 2-Methylmaleate + H2O <=> D-erythro-3-Methylmalate (R03898, EC 4.2.1.35). Catalysed by 3-isopropylmalate/(R)-2-methylmalate dehydratase large subunit: leuC; 3-isopropylmalate/(R)-2-methylmalate dehydratase small subunit: leuD.
Step 4: D-erythro-3-Methylmalate <=> 2-Oxobutanoate. 2-Oxobutanoate + CO2 + NADH + H+ <=> D-erythro-3-Methylmalate + NAD+ (R00994, EC 1.1.1.85). Catalysed by 3-isopropylmalate dehydrogenase: leuB (AL515_05175).

## Further reactions
Pyruvate => (S)-2-Acetolactate. (S)-2-Acetolactate + CO2 <=> 2 Pyruvate (R00226, EC 2.2.1.6). Catalysed by acetolactate synthase I/II/III large subunit: AL515_01150, AL515_01525, AL515_05190; acetolactate synthase I/III small subunit: ilvN (AL515_01145), AL515_05195; acetolactate synthase II small subunit: AL515_01530.
L-threo-3-Methylaspartate <=> L-Glutamate (R00262, EC 5.4.99.1). Catalysed by methylaspartate mutase sigma subunit: AL515_08265; methylaspartate mutase epsilon subunit: AL515_08255.
Itaconate <=> Itaconyl-CoA. ATP + Itaconate + CoA <=> ADP + Orthophosphate + Itaconyl-CoA (R02404, EC 6.2.1.5). Catalysed by succinyl-CoA synthetase alpha subunit: AL515_08200; succinyl-CoA synthetase beta subunit: AL515_08195.
L-threo-3-Methylaspartate => Mesaconate. L-threo-3-Methylaspartate <=> Mesaconate + Ammonia (R03696, EC 4.3.1.2). Catalysed by methylaspartate ammonia-lyase: AL515_08250.
